Path2Models BMID000000141619: Nitrogen metabolism
Organism: Amycolicicoccus subflavus (strain DSM 45089 / DQS3-9A1)
18 reactions and 48 genes.
The model assigns no subsystems; reactions are grouped by the KEGG pathway of their KEGG reaction, so a group may be only a fragment of its pathway. Arrows are two-way because the pipeline did not curate directions.

1. L-Glutamate:ammonia ligase (ADP-forming) (MNXR32767_i), EC 6.3.1.2
   H(+) + L-glutamine zwitterion + ADP + phosphate <=> NH4(+) + ATP + L-glutamate  (intracellular)
   Genes: AS9A_1253 or AS9A_1256 or AS9A_3038 or MetaCyc_GH9R_1278_MONOMER or MetaCyc_GH9R_1281_MONOMER

2. L-Glutamate:NADP+ oxidoreductase (transaminating) (MNXR31609_i), EC 1.4.1.13
   H(+) + 2-oxoglutarate + L-glutamine zwitterion + NADPH <=> NADP(+) + 2 L-glutamate  (intracellular)
   Genes: AS9A_0038 or AS9A_0039 or AS9A_1460 or AS9A_1461 or AS9A_1062 or AS9A_3611 or AS9A_1273 or MetaCyc_GH9R_41_MONOMER or MetaCyc_GH9R_42_MONOMER or MetaCyc_GH9R_2493_MONOMER

3. L-glutamate:NAD+ oxidoreductase (transaminating) (MNXR31608_i), EC 1.4.1.14
   H(+) + NADH(2-) + 2-oxoglutarate + L-glutamine zwitterion <=> NAD(+) + 2 L-glutamate  (intracellular)
   Genes: AS9A_0038 or AS9A_0039 or AS9A_1460 or AS9A_1461 or AS9A_1062 or AS9A_3611 or AS9A_1273 or MetaCyc_GH9R_41_MONOMER or MetaCyc_GH9R_42_MONOMER or MetaCyc_GH9R_2493_MONOMER

4. L-glutamate:NAD+ oxidoreductase (deaminating) (MNXR32818_i), EC 1.4.1.2, 1.4.1.3, 1.4.1.4
   H2O + NAD(+) + L-glutamate <=> H(+) + NADH(2-) + NH4(+) + 2-oxoglutarate  (intracellular)
   Genes: AS9A_1062 or AS9A_3611 or AS9A_0038 or AS9A_0039 or AS9A_1460 or AS9A_1461 or MetaCyc_GH9R_1082_MONOMER or MetaCyc_GH9R_1389_MONOMER or MetaCyc_GH9R_2776_MONOMER or MetaCyc_GH9R_3049_MONOMER

5. L-Glutamate:NADP+ oxidoreductase (deaminating) (MNXR33333_i), EC 1.4.1.13, 1.4.1.2, 1.4.1.3, 1.4.1.4
   H2O + NADP(+) + L-glutamate <=> H(+) + NH4(+) + 2-oxoglutarate + NADPH  (intracellular)
   Genes: AS9A_3611 or AS9A_0038 or AS9A_0039 or AS9A_1062 or AS9A_1460 or AS9A_1461 or MetaCyc_GH9R_41_MONOMER or MetaCyc_GH9R_42_MONOMER or MetaCyc_GH9R_2493_MONOMER or MetaCyc_GH9R_2793_MONOMER or MetaCyc_GH9R_3648_MONOMER

6. L-glutamate:ferredoxin oxidoreductase (transaminating) (MNXR35431_i), EC 1.4.7.1
   2 H(+) + 2 reduced ferredoxin + 2-oxoglutarate + L-glutamine zwitterion <=> 2 oxidized ferredoxin + 2 L-glutamate  (intracellular)
   Genes: MetaCyc_GH9R_41_MONOMER or MetaCyc_GH9R_42_MONOMER or MetaCyc_GH9R_1485_MONOMER or MetaCyc_GH9R_2493_MONOMER

7. nitrite:ferredoxin oxidoreductase (MNXR7602_i), EC 1.7.7.2
   nitrite + 2 oxidized ferredoxin + H2O <=> 2 reduced ferredoxin + nitrate  (intracellular)
   Genes: AS9A_2092 or AS9A_2093 or AS9A_2094 or AS9A_2095 or MetaCyc_GH9R_2125_MONOMER or MetaCyc_GH9R_2126_MONOMER or MetaCyc_GH9R_2127_MONOMER or MetaCyc_GH9R_3078_MONOMER

8. Ammonia:ferredoxin oxidoreductase (MNXR56716_i), EC 1.7.7.1
   7 H(+) + nitrite + 6 reduced ferredoxin <=> NH4(+) + 6 oxidized ferredoxin + 2 H2O  (intracellular)
   Genes: AS9A_0114 or AS9A_0115 or AS9A_3757 or AS9A_3758 or MetaCyc_GH9R_2074_MONOMER

9. NIRBD-RXN.c (MNXR55793_i), EC 1.6.6.-, 1.7.1.4
   5 H(+) + 3 NADH(2-) + nitrite <=> NH4(+) + 2 H2O + 3 NAD(+)  (intracellular)
   Genes: AS9A_0114 or AS9A_0115 or AS9A_3757 or AS9A_3758

10. nitrite:NAD+ oxidoreductase (MNXR10236_i), EC 1.17.3.2, 1.7.1.1, 1.7.1.2
   H(+) + NADH(2-) + nitrate <=> nitrite + H2O + NAD(+)  (intracellular)
   Genes: AS9A_2092 or AS9A_2093 or AS9A_2094 or AS9A_2095 or MetaCyc_GH9R_2125_MONOMER or MetaCyc_GH9R_2126_MONOMER or MetaCyc_GH9R_2127_MONOMER or MetaCyc_GH9R_3078_MONOMER

11. nitrite:acceptor oxidoreductase (MNXR56726_i), EC 1.7.99.4
   nitrite + H2O + an oxidized electron acceptor <=> nitrate + AH2  (intracellular)
   Genes: AS9A_2092 or AS9A_2093 or AS9A_2094 or AS9A_2095 or MetaCyc_GH9R_2125_MONOMER or MetaCyc_GH9R_2126_MONOMER or MetaCyc_GH9R_2127_MONOMER or MetaCyc_GH9R_2128_MONOMER or MetaCyc_GH9R_3078_MONOMER

12. nitrite:NADP+ oxidoreductase (MNXR6576_i), EC 1.7.1.1, 1.7.1.2, 1.7.1.3
   H(+) + nitrate + NADPH <=> nitrite + H2O + NADP(+)  (intracellular)
   Genes: AS9A_2092 or AS9A_2093 or AS9A_2094 or AS9A_2095 or MetaCyc_GH9R_2125_MONOMER or MetaCyc_GH9R_2126_MONOMER or MetaCyc_GH9R_2127_MONOMER or MetaCyc_GH9R_3078_MONOMER

13. Nitrite reductase (NAD(P)H) (MNXR55794_i), EC 1.7.1.4
   5 H(+) + nitrite + 3 NADPH <=> NH4(+) + 2 H2O + 3 NADP(+)  (intracellular)
   Genes: AS9A_0114 or AS9A_0115 or AS9A_3757 or AS9A_3758 or MetaCyc_GH9R_117_MONOMER or MetaCyc_GH9R_118_MONOMER or MetaCyc_GH9R_3797_MONOMER or MetaCyc_GH9R_3798_MONOMER

14. ammonia:ferricytochrome-c oxidoreductase (MNXR16264_i), EC 1.7.2.2
   6 H(+) + nitrite + 6 ferrocytochrome c <=> NH4(+) + 2 H2O + 6 ferricytochrome c  (intracellular)
   Genes: AS9A_0114 or AS9A_0115 or AS9A_3757 or AS9A_3758

15. Carbon-dioxide:ammonia ligase (ADP-forming,carbamate-phosphorylating) (MNXR6370_i), EC 6.3.4.16
   3 H(+) + carbamoyl phosphate(2-) + 2 ADP + phosphate <=> CO(2) + NH4(+) + H2O + 2 ATP  (intracellular)
   Genes: MetaCyc_GH9R_1889_MONOMER or MetaCyc_GH9R_1890_MONOMER

16. carbonate hydro-lyase (carbon-dioxide-forming) (MNXR2856_i), EC 1.6.5.4, 4.2.1.1
   H(+) + bicarbonate <=> CO(2) + H2O  (intracellular)
   Genes: AS9A_0347 or MetaCyc_GH9R_356_MONOMER

17. Nitrile aminohydrolase (MNXR14622_i), EC 3.5.5.1, 3.5.5.2, 3.5.5.5, 3.5.5.7
   2 H2O + a nitrile <=> NH4(+) + fatty acid anion  (intracellular)
   Genes: MetaCyc_GH9R_1400_MONOMER or MetaCyc_GH9R_2269_MONOMER

18. ethylnitronate:oxygen 2-oxidoreductase (nitrite-forming) (MNXR59104_i), EC 1.13.12.16
   H(+) + nitrite + H2O + flavin mononucleotide + acetaldehyde <=> FMNH2 + nitroethane + dioxygen  (intracellular)
   Genes: AS9A_1176 or AS9A_2649